reducedModel-iJO-EX_xyl-D(e)-aerobic (zakandrewking/optSwap): Pentose Phosphate Pathway
Organism: Escherichia coli str. K-12 substr. MG1655
12 reactions and 15 genes.

- D-Glucose 6-phosphate + NADP+ -> 6-phospho-D-glucono-1,5-lactone + H+ + NADPH in the cytosol. glucose 6-phosphate dehydrogenase (EC 1.1.1.363, 1.1.1.49), encoded by zwf.
- 6-phospho-D-glucono-1,5-lactone + H2O -> 6-Phospho-D-gluconate + H+ in the cytosol. 6-phosphogluconolactonase (EC 3.1.1.31), encoded by pgl.
- 6-Phospho-D-gluconate -> 2-Dehydro-3-deoxy-D-gluconate 6-phosphate + H2O in the cytosol. 6-phosphogluconate dehydratase (EC 4.2.1.12), encoded by edd.
- 2-Dehydro-3-deoxy-D-gluconate 6-phosphate -> Glyceraldehyde 3-phosphate + Pyruvate in the cytosol. 2-dehydro-3-deoxy-phosphogluconate aldolase (EC 4.1.2.14, 4.1.2.55), encoded by eda.
- Glyceraldehyde 3-phosphate + Sedoheptulose 7-phosphate <-> D-Erythrose 4-phosphate + D-Fructose 6-phosphate in the cytosol. transaldolase (EC 2.2.1.2), encoded by talA or talB.
- D-Erythrose 4-phosphate + D-Xylulose 5-phosphate <-> D-Fructose 6-phosphate + Glyceraldehyde 3-phosphate in the cytosol. transketolase (EC 2.2.1.1), encoded by tktA or tktB.
- alpha-D-Ribose 5-phosphate + D-Xylulose 5-phosphate <-> Glyceraldehyde 3-phosphate + Sedoheptulose 7-phosphate in the cytosol. transketolase (EC 2.2.1.1), encoded by tktA or tktB.
- ATP + Sedoheptulose 7-phosphate -> ADP + H+ + Sedoheptulose 1,7-bisphosphate in the cytosol. phosphofructokinase (s7p) (EC 2.7.1, 2.7.1.11), encoded by pfkA.
- Sedoheptulose 1,7-bisphosphate -> Dihydroxyacetone phosphate + D-Erythrose 4-phosphate in the cytosol. Sedoheptulose 1,7-bisphosphate D-glyceraldehyde-3-phosphate-lyase (EC 4.1.2, 4.1.2.13), encoded by fbaA.
- 6-Phospho-D-gluconate + NADP+ -> CO2 + NADPH + D-Ribulose 5-phosphate in the cytosol. phosphogluconate dehydrogenase (EC 1.1.1.351, 1.1.1.44), encoded by gnd.
- D-Ribulose 5-phosphate <-> D-Xylulose 5-phosphate in the cytosol. ribulose 5-phosphate 3-epimerase (EC 5.1.3.1), encoded by sgcE or rpe.
- D-Ribulose 5-phosphate -> alpha-D-Ribose 5-phosphate in the cytosol. ribose-5-phosphate isomerase (EC 5.3.1.6), encoded by rpiA or rpiB.

Genes: eda, edd, fbaA, zwf, gnd, pfkA, pgl, sgcE, rpe, rpiA, rpiB, talA, talB, tktA, tktB